C_acetobutylicum (DriesClose/Validation-PaRMMoSaHN): backdoor pathway of androgen biosynthesis
Organism: an organism or community that the file does not name
10 reactions and 2 genes.

1. Testosterone:NADP+ 17-oxidoreductase (rxn01338_c0), EC 1.1.1.64
   NADP + Testosterone <=> H+ + NADPH + Androstenedione  (cytosol)
   Genes: BCPNCO_15290

2. Androsterone:NAD+ oxidoreductase (rxn01793_c0), EC 1.1.1.213
   NAD + Androsterone <=> H+ + NADH + Androstanedione  (cytosol)
   Genes: BCPNCO_10105

3. Androsterone:NADP+ oxidoreductase (rxn01794_c0), EC 1.1.1.213
   NADP + Androsterone <=> H+ + NADPH + Androstanedione  (cytosol)
   Genes: BCPNCO_10105

4. 3alpha,7alpha-Dihydroxy-5beta-cholestane:NAD+ oxidoreductase (B-specific) (rxn03292_c0), EC 1.1.1.213
   NAD + 5beta-Cholestane-3alpha,7alpha-diol <=> H+ + NADH + 7alpha-Hydroxy-5beta-cholestan-3-one  (cytosol)
   Genes: BCPNCO_10105

5. 3alpha,7alpha-Dihydroxy-5beta-cholestane:NADP+ oxidoreductase (B-specific) (rxn03293_c0), EC 1.1.1.213
   NADP + 5beta-Cholestane-3alpha,7alpha-diol <=> H+ + NADPH + 7alpha-Hydroxy-5beta-cholestan-3-one  (cytosol)
   Genes: BCPNCO_10105

6. 3alpha,7alpha,12alpha-Trihydroxy-5beta-cholestane:NAD+ oxidoreductase (B-specific) (rxn03295_c0), EC 1.1.1.213
   NAD + 3alpha,7alpha,12alpha-Trihydroxycoprostane <=> H+ + NADH + 7alpha,12alpha-Dihydroxy-5beta-cholestan-3-one  (cytosol)
   Genes: BCPNCO_10105

7. 3alpha,7alpha,12alpha-Trihydroxy-5beta-cholestane:NADP+ oxidoreductase (B-specific) (rxn03296_c0), EC 1.1.1.213
   NADP + 3alpha,7alpha,12alpha-Trihydroxycoprostane <=> H+ + NADPH + 7alpha,12alpha-Dihydroxy-5beta-cholestan-3-one  (cytosol)
   Genes: BCPNCO_10105

8. 3alpha-hydroxy-5alpha-pregnan-20-one:NADP+ 3-oxidoreductase(A-specific) (rxn14124_c0), EC 1.1.1.213
   H+ + NADPH + 5alpha-Pregnane-3,20-dione <=> NADP + 3-alpha-OH DHP  (cytosol)
   Genes: BCPNCO_10105

9. 3alpha,21-dihydroxy-5alpha-pregnan-20-one:NADP+ 3-oxidoreductase(A-specific) (rxn14176_c0), EC 1.1.1.213
   H+ + NADPH + Allopregnane-21-ol-3,20-dione <=> NADP + 5-alpha-THDOC  (cytosol)
   Genes: BCPNCO_10105

10. 5alpha-pregnane-3alpha,20alpha-diol:NADP+ oxidoreductase(A-specific) (rxn14375_c0), EC 1.1.1.213
   H+ + NADPH + Allopregnan-20alpha-ol-3-one <=> NADP + Allopregnane-3alpha,20alpha-diol  (cytosol)
   Genes: BCPNCO_10105